One subsystem of 1340842.3 (emmamglass/PATHGENN), a genome-scale metabolic model of Campylobacter jejuni subsp. jejuni str. RM3420: 18 reactions and 16 genes.
The model file names no subsystems; reactions are grouped by the subsystem or pathway that their identifiers have in BiGG, VMH, KEGG or MetaCyc, so a group may be only a fragment of its pathway.
Gene identifiers with a prefix, such as cjj:CJJ81176_1330, appear to be sequence matches in KEGG and can belong to other species.

1. acetyl-CoA:UDP-4-amino-4,6-dideoxy-N-acetyl-beta-L-altrosamine 4-N-acetyltransferase, EC 2.3.1.-, 2.3.1.202
   Acetyl-CoA + UDP-2-acetamido-4-amino-2,4,6-trideoxy-beta-L-altrose → CoA + UDP-2,4-bis(acetamido)-2,4,6-trideoxy-beta-L-altropyranose + H+  (cytosol)
   Genes: cjj:CJJ81176_1330

2. UDP-2,4-bis(acetamido)-2,4,6-trideoxy-beta-L-altropyranose hydrolase, EC 3.6.1.57
   UDP-2,4-bis(acetamido)-2,4,6-trideoxy-beta-L-altropyranose + H2O ⇌ 2,4-Bis(acetamido)-2,4,6-trideoxy-beta-L-altropyranose + UDP  (cytosol)
   Genes: cje:Cj1312

3. phosphoenolpyruvate:2,4-bis(acetylamino)-2,4,6-trideoxy-beta-L-altropyranose transferase (phosphate-hydrolysing, 2,7-acetylamino-transfering, 2-carboxy-2-oxoethyl-forming), EC 2.5.1.97
   2,4-Bis(acetamido)-2,4,6-trideoxy-beta-L-altropyranose + H2O + Phosphoenolpyruvate → 5,7-Bis(acetylamino)-3,5,7,9-tetradeoxy-L-glycero-alpha-L-manno-2-nonulopyranosonic acid + Phosphate  (cytosol)
   Genes: cjj:CJJ81176_1334

4. CTP:pseudaminate cytidylyltransferase, EC 2.7.7.81
   CTP + 5,7-Bis(acetylamino)-3,5,7,9-tetradeoxy-L-glycero-alpha-L-manno-2-nonulopyranosonic acid → CMP-5,7-diacetamido-3,5,7,9-tetradeoxy-L-glycero-alpha-L-manno-non-2-ulopyranosonate + PPi + H+  (cytosol)
   Genes: cje:Cj1311

5. phosphoenolpyruvate:N-acetyl-D-mannosamine C-(1-carboxyvinyl)transferase (phosphate-hydrolysing, 2-carboxy-2-oxoethyl-forming), EC 2.5.1.56
   N-Acetyl-D-mannosamine + H2O + Phosphoenolpyruvate → Phosphate + 5-acetamido-3,5-dideoxy-D-glycero-beta-D-galacto-non-2-ulopyranosonate  (cytosol)
   Genes: cjw:PJ18_05655

6. CTP:N-acetylneuraminate cytidylyltransferase, EC 2.7.7.43
   5-acetamido-3,5-dideoxy-D-glycero-beta-D-galacto-non-2-ulopyranosonate + CTP → CMP-N-acetylneuraminate + PPi + H+  (cytosol)
   Genes: cje:Cj1143 or cji:CJSA_1085

7. Phosphoenolpyruvate:N-Acetyl-D-Mannosamine-6-Phosphate C-(1-Carboxyvinyl)Transferase (Phosphate-Hydrolysing, 2-Carboxy-2-Oxoethyl-Forming), EC 2.5.1.56, 2.5.1.57
   N-Acetylmannosamine 6-phosphate + H2O + Phosphoenolpyruvate → N-Acetylneuraminate 9-phosphate + Phosphate  (cytosol)
   Genes: cjw:PJ18_05655

8. UDP-N-acetylmuramate:NADP+ oxidoreductase, EC 1.1.1.158, 1.3.1.98
   UDP-MurNAc + NADP ⇌ UDP-N-acetylglucosamine enolpyruvate + NADPH + H+  (cytosol)
   Genes: cjj:CJJ81176_1672

9. UDP-N-acetylmuramate:NADP+ oxidoreductase, EC 1.1.1.158, 1.3.1.98
   UDP-MurNAc + NAD ⇌ NADH + H+ + UDP-N-acetylglucosamine enolpyruvate  (cytosol)
   Genes: cjj:CJJ81176_1672

10. Phosphoglucosamine Mutase, EC 5.4.2.10
   D-Glucosamine phosphate ⇌ D-Glucosamine1-phosphate  (cytosol)
   Genes: cjx:BN867_03340

11. Glucosamine-1-Phosphate N-Acetyltransferase, EC 2.3.1.157
   Acetyl-CoA + D-Glucosamine1-phosphate → CoA + H+ + N-Acetyl-D-glucosamine1-phosphate  (cytosol)
   Genes: cjl:PJ17_03970

12. Udp-N-Acetylglucosamine Diphosphorylase, EC 2.7.7.23
   N-Acetyl-D-glucosamine1-phosphate + UTP ⇌ PPi + UDP-N-acetylglucosamine  (cytosol)
   Genes: cjl:PJ17_03970

13. UDP-N-acetyl-D-glucosamine 2-epimerase, EC 5.1.3.14
   UDP-N-acetylglucosamine ⇌ UDP-N-acetyl-D-mannosamine  (cytosol)
   Genes: gka:GK3126

14. Udp-N-Acetylglucosamine Hydro-Lyase (Inverting; Udp-2-Acetamido-2,6-Dideoxy-Beta-L-Arabino-Hexos-4-Ulose-Forming), EC 4.2.1.115
   UDP-N-acetylglucosamine → UDP-2-acetamido-2,6-dideoxy-beta-L-arabino-4-hexulose + H2O  (cytosol)
   Genes: cju:C8J_1236 or samy:DB32_004138

15. Udp-4-Amino-4,6-Dideoxy-N-Acetyl-Beta-L-Altrosamine:2-Oxoglutarate Aminotransferase, EC 2.6.1.92
   2-Oxoglutarate + UDP-2-acetamido-4-amino-2,4,6-trideoxy-beta-L-altrose ⇌ UDP-2-acetamido-2,6-dideoxy-beta-L-arabino-4-hexulose + L-Glutamate  (cytosol)
   Genes: cje:Cj1294

16. rxn07474, EC 2.6.1.87, 2.6.1.92
   UDP-L-Ara4O + L-Glutamate ⇌ UDP-L-Ara4N + 2-Oxoglutarate  (cytosol)
   Genes: hpak:JT17_03390

17. Phosphoenolpyruvate:Udp-N-Acetyl-D-Glucosamine 1-Carboxyvinyl-Transferase, EC 2.5.1.7
   UDP-N-acetylglucosamine + Phosphoenolpyruvate → UDP-N-acetylglucosamine enolpyruvate + Phosphate  (cytosol)
   Genes: cje:Cj0858c

18. Ctp:N-Glycoloylneuraminate Cytidylyltransferase, EC 2.7.7.43
   NeuNGc + CTP → CMP-NeuNGc + PPi + H+  (cytosol)
   Genes: cje:Cj1143 or cji:CJSA_1085

Genes: cjj:CJJ81176_1330, cje:Cj1311, cje:Cj1294, cjw:PJ18_05655, cjj:CJJ81176_1334, cjj:CJJ81176_1672, cjx:BN867_03340, gka:GK3126, cjl:PJ17_03970, cje:Cj1312, cje:Cj1143, cji:CJSA_1085, cju:C8J_1236, samy:DB32_004138, cje:Cj0858c, hpak:JT17_03390

Subsystem: Amino sugar and nucleotide sugar metabolism